NAD metabolism in Clostridium saccharoperbutylacetonicum N1-4(HMT)
Subsystem of AGORA 1.03 Clostridium saccharoperbutylacetonicum N1-4(HMT), a genome-scale metabolic model of Clostridium saccharoperbutylacetonicum N1-4(HMT). It holds 20 reactions and 18 genes.

1. L-aspartate oxidase, EC 1.4.3.16, 1.4.3.2
   L-aspartate(1-) + Water + O2 → Hydrogen peroxide + Ammonium + Oxaloacetate  (cytosol)
   Genes: g.32397.CDS.778

2. L-aspartate oxidase, EC 1.5.99
   L-aspartate(1-) + Fumarate → proton + Iminoaspartate + Succinate  (cytosol)

3. quinolinate synthase, EC 2.5.1.72
   Dihydroxyacetone phosphate + Iminoaspartate → 2 Water + hydrogenphosphate + quinolinate(2-)  (cytosol)
   Genes: 931276.4.peg.4786

4. Nicotinate-Nucleotide Diphosphorylase (Carboxylating), EC 2.4.2.19
   2 proton + 5-Phospho-alpha-D-ribose 1-diphosphate + quinolinate(2-) → carbon dioxide + Nicotinate D-ribonucleotide + Diphosphate  (cytosol)
   Genes: 931276.4.peg.4784

5. Nicotinate-Nucleotide Adenylyltransferase, EC 2.7.7.1, 2.7.7.18
   ATP + proton + Nicotinate D-ribonucleotide → Deamino-NAD+ + Diphosphate  (cytosol)
   Genes: 931276.4.peg.355

6. NAD synthase (nh3), EC 6.3.1.5, 6.3.5.1
   ATP + Deamino-NAD+ + Ammonium → AMP + proton + Nicotinamide adenine dinucleotide + Diphosphate  (cytosol)
   Genes: 931276.4.peg.4516

7. NAD Synthase (Glutamine-Hydrolysing), EC 6.3.5.1
   ATP + Deamino-NAD+ + L-glutamine + Water → AMP + L-glutamate(1-) + proton + Nicotinamide adenine dinucleotide + Diphosphate  (cytosol)
   Genes: g.32397.CDS.1322

8. Nicotinate-nucleotide dimethylbenzimidazole phosphoribosyltransferase, EC 2.4.2.21
   5,6-Dimethylbenzimidazole + Nicotinate D-ribonucleotide → N1-(5-Phospho-alpha-D-ribosyl)-5,6-dimethylbenzimidazole + proton + Nicotinate  (cytosol)
   Genes: g.32397.CDS.1184

9. NAPRTase, EC 2.4.2.11
   proton + Nicotinate + 5-Phospho-alpha-D-ribose 1-diphosphate → Nicotinate D-ribonucleotide + Diphosphate  (cytosol)
   Genes: g.32397.CDS.1373

10. Nicotinate D-Ribonucleotide Phosphohydrolase, EC 3.1.3.-, 3.1.3.5
   Water + Nicotinate D-ribonucleotide → Nicotinate D-ribonucleoside + hydrogenphosphate  (cytosol)
   Genes: g.32397.CDS.5098

11. nucleotide phosphatase, EC 2.4.2.1
   proton + Nicotinate + alpha-D-Ribose 1-phosphate ⇌ Nicotinate D-ribonucleoside + hydrogenphosphate  (cytosol)
   Genes: g.32397.CDS.4104 or g.32397.CDS.1875 or g.32397.CDS.1038

12. L-aspartate oxidase, EC 1.4.3.16
   L-aspartate(1-) + O2 → Hydrogen peroxide + proton + Iminoaspartate  (cytosol)
   Genes: g.32397.CDS.778

13. L-aspartate oxidase
   L-aspartate(1-) + FMN → Reduced FMN + proton + Iminoaspartate  (cytosol)
   Genes: 931276.4.peg.4785

14. NAD Kinase, EC 2.7.1.23
   ATP + Nicotinamide adenine dinucleotide → ADP + proton + Nicotinamide adenine dinucleotide phosphate  (cytosol)
   Genes: g.32397.CDS.2727

15. NAD kinase (dTTP), EC 2.7.1.23
   dTTP + Nicotinamide adenine dinucleotide → dTDP + proton + Nicotinamide adenine dinucleotide phosphate  (cytosol)
   Genes: g.32397.CDS.2727

16. nicotinamide-nucleotide adenylyltransferase, EC 2.7.7.1, 2.7.7.18
   ATP + proton + NMN → Nicotinamide adenine dinucleotide + Diphosphate  (cytosol)
   Genes: g.32397.CDS.5292

17. NMN phosphatase
   ADP + proton + NMN → ATP + N-Ribosylnicotinamide  (cytosol)
   Genes: g.32397.CDS.1496

18. Purine-Nucleoside Phosphorylase, EC 2.4.2, 2.4.2.1
   hydrogenphosphate + N-Ribosylnicotinamide ⇌ proton + Nicotinamide + alpha-D-Ribose 1-phosphate  (cytosol)
   Genes: g.32397.CDS.4104 or g.32397.CDS.1875 or g.32397.CDS.1038

19. Nicotinamide Ribotide (NMN) Synthetase, EC 2.4.2.12
   proton + Nicotinamide + 5-Phospho-alpha-D-ribose 1-diphosphate → NMN + Diphosphate  (cytosol)
   Genes: g.32397.CDS.3472

20. nicotinamidase, EC 3.5.1.19
   Water + Nicotinamide → Nicotinate + Ammonium  (cytosol)
   Genes: g.32397.CDS.3494